Glycine, serine, alanine, and threonine metabolism in Lactococcus garvieae Tac2
Subsystem of AGORA2 Lactococcus garvieae Tac2, a genome-scale metabolic model of Lactococcus garvieae Tac2, version 2.01. It holds 9 reactions and 13 genes.
Reactions are grouped by the subsystem they have in other AGORA2 strains.

- L-Aspartate 4-semialdehyde + NADP+ + phosphate <=> 4-Phospho-L-aspartate + H+ + NADPH in the cytoplasm. aspartate-semialdehyde dehydrogenase (EC 1.2.1.11), encoded by 1229518.3.1549_2.peg.
- L-aspartate + ATP <=> 4-Phospho-L-aspartate + ADP in the cytoplasm. aspartate kinase (EC 2.7.2.4), encoded by 1229518.3.1548.peg.
- Choline + NAD+ => betaine aldehyde + H+ + NADH in the cytoplasm. choline dehydrogenase (EC 1.1.1.-, 1.1.1.1), encoded by WP_003133355.1 or C268_RS0106665 or WP_003133786.1 or C268_RS0109330.
- S-Aminomethyldihydrolipoylprotein + 5,6,7,8-Tetrahydrofolate => Dihydrolipolprotein + 5,10-Methylenetetrahydrofolate + Ammonium in the cytoplasm. glycine cleavage complex (EC 2.1.2.10), encoded by WP_017370939.1 or C268_RS0107660.
- Dihydrolipolprotein + NAD+ => H+ + Lipoylprotein + NADH in the cytoplasm. glycine-cleavage complex (EC 1.8.1.4), encoded by WP_004257203.1.
- L-serine + 5,6,7,8-Tetrahydrofolate <=> Glycine + H2O + 5,10-Methylenetetrahydrofolate in the cytoplasm. Glycine Hydroxymethyltransferase, Reversible (EC 2.1.2.1), encoded by 1229518.3.2063.peg.
- Acetyl-CoA + Glycine <=> L-2-amino-3-oxobutanoic acid + CoA in the cytoplasm. glycine C-acetyltransferase (EC 2.3.1.29), encoded by 1229518.3.1018_4.peg.
- NAD+ + L-threonine => L-2-amino-3-oxobutanoic acid + H+ + NADH in the cytoplasm. L-threonine dehydrogenase (EC 1.1.1.103), encoded by 1229518.3.1017.peg.
- L-threonine => 2-Oxobutanoate + Ammonium in the cytoplasm. L-Threonine Deaminase (EC 4.3.1.19), encoded by 1229518.3.1019_2.peg.